One subsystem of 554.0 (lanl/friendlyNets), a genome-scale metabolic model of Pectobacterium carotovorum: 79 reactions and 60 genes.
The model file names no subsystems; reactions are grouped by the subsystem or pathway that their identifiers have in BiGG, VMH, KEGG or MetaCyc, so a group may be only a fragment of its pathway.

reaction | equation | compartment | EC | gene rule | PMID
XTP pyrophosphohydrolase | XTP + H2O → XMP + PPi + 2 H+ | cytosol | 3.6.1.-, 3.6.1.19, 3.6.1.66 | WP_014916538.1 | -
Xanthosine-5'-phosphate:L-glutamine amido-ligase (AMP-forming) | H2O + ATP + L-Glutamine + XMP → PPi + AMP + L-Glutamate + 3 H+ + GMP | cytosol | 6.3.5.2 | WP_015841180.1 or WP_015841180.1 | -
inosine-5'-phosphate:NADP+ oxidoreductase (aminating) | GMP + NADPH + 2 H+ → NADP + NH3 + IMP | cytosol | 1.6.6.8, 1.7.1.7 | WP_205947572.1 | -
IMP:L-aspartate ligase (GDP-forming) | GTP + L-Aspartate + IMP → Phosphate + GDP + 2 H+ + Adenylosuccinate | cytosol | 6.3.4.4 | WP_015841843.1 | -
N6-(1,2-dicarboxyethyl)AMP AMP-lyase (fumarate-forming) | Adenylosuccinate ⇌ AMP + Fumarate | cytosol | 4.3.2.2 | WP_205948040.1 or WP_205948040.1 | -
1-(5'-Phosphoribosyl)-5-amino-4-(N-succinocarboxamide)-imidazole AMP-lyase | SAICAR ⇌ H+ + Fumarate + AICAR | cytosol | 4.3.2.2 | WP_205948040.1 | -
1-(5'-Phosphoribosyl)-5-amino-4-imidazolecarboxamide:pyrophosphate phosphoribosyltransferase | AICAR + PPi + H+ ⇌ 5-Amino-4-imidazolecarboxyamide + PRPP | cytosol | 2.4.2.7 | WP_205948212.1 | -
IMP:diphosphate phospho-D-ribosyltransferase | PRPP + HYXN → IMP + PPi + H+ | cytosol | 2.4.2.8 | WP_172644812.1 | -
Inosine 5'-monophosphate phosphohydrolase | H2O + IMP → Phosphate + Inosine | cytosol | 3.1.3.5, 3.1.3.99 | WP_205947294.1 or WP_205946942.1 or WP_180779381.1 or WP_015841125.1 | -
inosine:phosphate alpha-D-ribosyltransferase | Inosine + Phosphate ⇌ Ribose 1-phosphate + HYXN | cytosol | 2.4.2.1, 2.4.2.15 | WP_012773304.1 | -
Inosine ribohydrolase | H2O + Inosine ⇌ D-Ribose + HYXN | cytosol | 3.2.2.1, 3.2.2.2, 3.2.2.8 | WP_205947323.1 or WP_205947322.1 | -
Xanthosine ribohydrolase | Xanthosine + H2O ⇌ D-Ribose + XAN | cytosol | 3.2.2.1, 3.2.2.8 | WP_205947323.1 or WP_205947322.1 | -
Guanosine ribohydrolase | H2O + Guanosine ⇌ D-Ribose + Guanine | cytosol | 3.2.2.1, 3.2.2.8 | WP_205947323.1 or WP_205947322.1 | -
guanosine:phosphate alpha-D-ribosyltransferase | Phosphate + Guanosine ⇌ Guanine + Ribose 1-phosphate | cytosol | 2.4.2.1, 2.4.2.15 | WP_012773304.1 | -
GMP:diphosphate 5-phospho-alpha-D-ribosyltransferase | PRPP + Guanine → PPi + H+ + GMP | cytosol | 2.4.2.22, 2.4.2.7, 2.4.2.8 | WP_172644812.1 or gpt | -
Guanosine 5'-monophosphate phosphohydrolase | H2O + GMP → Guanosine + Phosphate | cytosol | 3.1.3.5 | WP_180779381.1 or WP_015841125.1 or WP_205947294.1 or WP_205946942.1 | -
ATP:GMP phosphotransferase | ATP + H+ + GMP ⇌ ADP + GDP | cytosol | 2.7.4.8 | WP_015842292.1 | -
Deoxyguanosine:orthophosphate ribosyltransferase | Phosphate + Deoxyguanosine ⇌ Guanine + deoxyribose-1-phosphate | cytosol | 2.4.2.1, 2.4.2.4 | WP_012773304.1 | -
Deoxyadenosine:orthophosphate ribosyltransferase | Deoxyadenosine + Phosphate ⇌ Adenine + deoxyribose-1-phosphate | cytosol | 2.4.2.1 | WP_012773304.1 | -
AMP phosphoribohydrolase | H2O + AMP ⇌ ribose-5-phosphate + Adenine | cytosol | 3.2.2.4 | WP_205946816.1 | -
AMP:diphosphate phospho-D-ribosyltransferase | PRPP + Adenine → PPi + AMP + H+ | cytosol | 2.4.2.7, 2.4.2.8 | WP_205948212.1 | -
Adenosine:phosphate alpha-D-ribosyltransferase | Phosphate + Adenosine ⇌ Adenine + Ribose 1-phosphate | cytosol | 2.4.2.1 | WP_012773304.1 | -
Xanthosine:orthophosphate ribosyltransferase | Phosphate + Xanthosine ⇌ XAN + Ribose 1-phosphate | cytosol | 2.4.2.-, 2.4.2.1 | WP_012773304.1 | -
XMP:pyrophosphate phosphoribosyltransferase | PRPP + XAN → PPi + H+ + XMP | cytosol | 2.4.2.22, 2.4.2.8 | gpt | -
Xanthosine 5'-phosphate phosphohydrolase | H2O + XMP → Phosphate + Xanthosine | cytosol | 3.1.3.5 | WP_180779381.1 or WP_015841125.1 or WP_205947294.1 or WP_205946942.1 | -
IMP:NAD+ oxidoreductase | H2O + NAD + IMP ⇌ NADH + H+ + XMP | cytosol | 1.1.1.205 | WP_015841181.1 | -
Deoxyinosine:orthophosphate ribosyltransferase | Deoxyinosine + Phosphate ⇌ HYXN + deoxyribose-1-phosphate | cytosol | 2.4.2.1, 2.4.2.4 | WP_012773304.1 | -
IMP 1,2-hydrolase (decyclizing) | H2O + IMP ⇌ FAICAR | cytosol | 2.1.2.3, 3.5.4.10 | WP_205947234.1 | -
10-Formyltetrahydrofolate:5'-phosphoribosyl-5-amino-4-imidazolecarboxamide formyltransferase | 10-Formyltetrahydrofolate + AICAR ⇌ Tetrahydrofolate + FAICAR | cytosol | 2.1.2.3 | WP_205947234.1 | -
10-Formyltetrahydrofolate:5'-phosphoribosylglycinamide formyltransferase | 10-Formyltetrahydrofolate + GAR ⇌ H+ + Tetrahydrofolate + N-Formyl-GAR | cytosol | 2.1.2.2 | WP_015839416.1 | -
5'-Phosphoribosylformylglycinamide:L-glutamine amido-ligase (ADP-forming) | H2O + ATP + L-Glutamine + N-Formyl-GAR → ADP + Phosphate + L-Glutamate + H+ + 5'-Phosphoribosylformylglycinamidine | cytosol | 6.3.5.3 | WP_181838175.1 and WP_181838175.1 | -
2-(Formamido)-N1-(5-phosphoribosyl)acetamidine cyclo-ligase (ADP-forming) | 5'-Phosphoribosylformylglycinamidine + ATP → AIR + ADP + Phosphate + H+ | cytosol | 6.3.3.1 | WP_015839417.1 | -
5-amino-1-(5-phospho-D-ribosyl)imidazole:carbon-dioxide ligase (ADP-forming) | ATP + H2CO3 + AIR → ADP + Phosphate + H+ + 5-phosphoribosyl-5-carboxyaminoimidazole | cytosol | 6.3.4.18 | WP_015841117.1 | -
5-carboxyamino-1-(5-phospho-D-ribosyl)imidazole carboxymutase | 5-phosphoribosyl-5-carboxyaminoimidazole ⇌ 5'-Phosphoribosyl-4-carboxy-5-aminoimidazole | cytosol | 5.4.99.18 | WP_180741834.1 | -
1-(5-Phosphoribosyl)-5-amino-4-carboxyimidazole:L-aspartate ligase (ADP-forming) | 5'-Phosphoribosyl-4-carboxy-5-aminoimidazole + ATP + L-Aspartate → SAICAR + ADP + Phosphate + H+ | cytosol | 6.3.2.6 | WP_015839428.1 | -
5-phosphoribosylamine:diphosphate phospho-alpha-D-ribosyltransferase (glutamate-amidating) | H2O + L-Glutamine + PRPP → 5-Phosphoribosylamine + PPi + L-Glutamate + H+ | cytosol | 2.4.2.14 | WP_015840985.1 | -
5-Phospho-D-ribosylamine:glycine ligase (ADP-forming) | ATP + Glycine + 5-Phosphoribosylamine → ADP + Phosphate + H+ + GAR | cytosol | 6.3.4.13 | WP_180779705.1 | -
ATP:AMP phosphotransferase | ATP + AMP + H+ ⇌ 2 ADP | cytosol | 2.7.4.3 | WP_180778298.1 | -
2'-Deoxyguanosine 5'-triphosphate:oxydized-thioredoxin 2'-oxidoreductase | GTP + trdrd → H2O + dGTP + trdox | cytosol | 1.17.4.2 | WP_012773076.1 | -
dGTP:pyruvate 2-O-phosphotransferase | dGTP + Pyruvate ⇌ dGDP + Phosphoenolpyruvate + H+ | cytosol | 2.7.1.40 | WP_181828775.1 or WP_015840075.1 | -
dATP:pyruvate 2-O-phosphotransferase | Pyruvate + dATP ⇌ Phosphoenolpyruvate + H+ + dADP | cytosol | 2.7.1.40 | WP_181828775.1 or WP_015840075.1 | -
ATP:dAMP phosphotransferase | dAMP + ATP + H+ ⇌ ADP + dADP | cytosol | 2.7.4.11, 2.7.4.3 | WP_180778298.1 | -
ATP:dADP phosphotransferase | ATP + dADP ⇌ ADP + dATP | cytosol | 2.7.4.6 | WP_015841195.1 | -
ATP:(d)GMP phosphotransferase | ATP + H+ + dGMP ⇌ ADP + dGDP | cytosol | 2.7.4.12, 2.7.4.8 | WP_015842292.1 | -
ATP:dGDP phosphotransferase | ATP + dGDP ⇌ ADP + dGTP | cytosol | 2.7.4.6 | WP_015841195.1 | -
dGTP triphosphohydrolase | H2O + dGTP ⇌ Deoxyguanosine + Triphosphate | cytosol | 3.1.5.1 | WP_205947724.1 | -
2'-Deoxyguanosine 5'-triphosphate diphosphohydrolase | H2O + dGTP → PPi + 2 H+ + dGMP | cytosol | 3.6.1.-, 3.6.1.19 | WP_205947649.1 | -
2'-Deoxyguanosine 5'-monophosphate phosphohydrolase | dGMP + H2O → Deoxyguanosine + Phosphate | cytosol | 3.1.3.5 | WP_205947294.1 or WP_205946942.1 or WP_180779381.1 or WP_015841125.1 | -
ATP:GDP phosphotransferase | ATP + GDP ⇌ ADP + GTP | cytosol | 2.7.4.6 | WP_015841195.1 | -
Adenosine 5'-monophosphate phosphohydrolase | H2O + AMP → Adenosine + Phosphate | cytosol | 3.1.3.5 | WP_205947294.1 or WP_205946942.1 or WP_181847921.1 | -
Adenosine aminohydrolase | H2O + H+ + Adenosine → NH3 + Inosine | cytosol | 3.5.4.4 | WP_205948094.1 | -
Carbamoyl-phosphate:oxamate carbamoyltransferase | Carbamoylphosphate + Oxamate → Oxalurate + Phosphate | cytosol | 2.1.3.5 | WP_205947667.1 | -
P1,P4-bis(5'-adenosyl)-tetraphosphate nucleotidebisphosphohydrolase | AppppA + H2O → 2 ADP | cytosol | 3.6.1.41 | WP_015841768.1 | -
GDP phosphohydrolase | H2O + GDP → Phosphate + 2 H+ + GMP | cytosol | 3.6.1.42, 3.6.1.5, 3.6.1.6 | WP_205947253.1 | -
ADPribose ribophosphohydrolase | ADPribose + H2O → AMP + 2 H+ + ribose-5-phosphate | cytosol | 3.6.1.-, 3.6.1.13, 3.6.1.21 | WP_181845775.1 | -
2'-Deoxyadenosine 5'-diphosphate:oxidized-thioredoxin 2'-oxidoreductase | ADP + trdrd → H2O + dADP + trdox | cytosol | 1.17.4.1 | (WP_015841298.1 and nrdI and WP_181830609.1) or WP_015839390.1 or WP_015839391.1 | -
ATP:sulfate adenylyltransferase | ATP + Sulfate → PPi + APS | cytosol | 2.7.7.4 | WP_015841507.1 or WP_180778689.1 | -
ATP:adenylylsulfate 3'-phosphotransferase | ATP + APS → 3-phosphoadenylylsulfate + ADP + H+ | cytosol | 2.7.1.25 | WP_196219330.1 | -
GTP:pyruvate 2-O-phosphotransferase | Pyruvate + GTP → GDP + Phosphoenolpyruvate + H+ | cytosol | 2.7.1.40 | WP_181828775.1 or WP_015840075.1 | -
ATP:GTP 3'-diphosphotransferase | ATP + GTP → AMP + 2 H+ + Guanosine 5'-triphosphate,3'-diphosphate | cytosol | 2.7.6.5 | WP_015842293.1 or WP_181829204.1 | -
Guanosine 3'-diphosphate 5'-triphosphate 5'-phosphohydrolase | Guanosine 5'-triphosphate,3'-diphosphate + H2O → Phosphate + H+ + Guanosine 3',5'-bis(diphosphate) | cytosol | 3.6.1.11, 3.6.1.40 | WP_180779381.1 | -
guanosine-3',5'-bis(diphosphate) 3'-diphosphohydrolase | Guanosine 3',5'-bis(diphosphate) + H2O → PPi + GDP | cytosol | 3.1.7.2 | WP_015842293.1 | -
ATP diphosphate-lyase (cyclizing; 3',5'-cyclic-AMP-forming) | ATP → PPi + H+ + cAMP | cytosol | 4.6.1.1 | WP_015842074.1 or WP_015839805.1 | -
Adenosine 3',5'-phosphate 5'-nucleotidohydrolase | cAMP + H2O ⇌ AMP + H+ | cytosol | 3.1.4.17, 3.1.4.53 | WP_205947388.1 or WP_012773331.1 or WP_012773035.1 | -
2',3'-Cyclic AMP 3'-nucleotidohydrolase | 2',3'-Cyclic AMP + H2O → 3'-AMP + H+ | cytosol | 3.1.4.16 | WP_205947604.1 or WP_205947294.1 | -
2',3'-Cyclic GMP 3'-nucleotidohydrolase | 2',3'-Cyclic GMP + H2O → Gp + H+ | cytosol | 3.1.4.16 | WP_205947604.1 or WP_205947294.1 | -
GTP phosphohydrolase (vesicle-releasing) | H2O + GTP → Phosphate + GDP + H+ | cytosol | 3.6.1.15, 3.6.1.5, 3.6.5.1 | WP_015841880.1 | -
2'-Deoxyadenosine 5'-monophosphate phosphohydrolase | H2O + dAMP → Phosphate + Deoxyadenosine | cytosol | 3.1.3.5 | WP_180779381.1 or WP_015841125.1 or WP_205947294.1 or WP_205946942.1 | -
Deoxyadenosine aminohydrolase | H2O + H+ + Deoxyadenosine → NH3 + Deoxyinosine | cytosol | 3.5.4.4 | WP_205948094.1 | -
GTP diphosphohydrolase (diphosphate-forming) | H2O + GTP → PPi + 2 H+ + GMP | cytosol | 3.6.1.19, 3.6.1.8 | WP_205947649.1 | -
2'-Deoxyguanosine 5'-diphosphate:oxidized-thioredoxin 2'-oxidoreductase | GDP + trdrd → H2O + dGDP + trdox | cytosol | 1.17.4.1 | WP_010283883.1 or WP_015839390.1 or WP_015839391.1 or (WP_015841298.1 and nrdI and WP_181830609.1) | -
ATP diphosphohydrolase (diphosphate-forming) | H2O + ATP → PPi + AMP + 2 H+ | cytosol | 3.6.1.8 | WP_205947649.1 or WP_205947995.1 | -
ATP:dIDP phosphotransferase | dIDP + ATP ⇌ ADP + dITP | cytosol | 2.7.4.6 | WP_015841195.1 | -
2'-Deoxyinosine-5'-triphosphate pyrophosphohydrolase | dITP + H2O → dIMP + PPi + 2 H+ | cytosol | 3.6.1.-, 3.6.1.19 | WP_014916538.1 | -
2'-Deoxyadenosine 5'-triphosphate:oxydized-thioredoxin 2'-oxidoreductase | ATP + trdrd → H2O + dATP + trdox | cytosol | 1.17.4.2 | WP_012773076.1 | -
rxn04457 | 5-Hydroxy-2-oxo-4-ureido-2,5-dihydro-1H-imidazole-5-carboxylate → (R)-Allantoin + CO2 | cytosol | - | - | -
Inosine 5'-triphosphate pyrophosphohydrolase | ITP + H2O → PPi + 2 H+ + IMP | cytosol | 3.6.1.-, 3.6.1.19, 3.6.1.8 | WP_014916538.1 | -
ATP:IDP phosphotransferase | ATP + IDP ⇌ ADP + ITP | cytosol | 2.7.4.6 | WP_015841195.1 | -
ITP phosphohydrolase | H2O + ITP → Phosphate + H+ + IDP | cytosol | 3.6.1.-, 3.6.1.15, 3.6.1.5 | WP_015841804.1 | -

Subsystem: Purine metabolism